Pathway: Biosynthesis of cofactors - Corynebacterium axilliensis
KEGG pathway caxi01240
Organism: Corynebacterium axilliensis (Prokaryotes > Bacteria > Actinomycetota > Corynebacterium)
The steps and any description are KEGG's general ones. This genome's genes are matched to them by orthology.
Only part of this genome's gene assignments is listed here.
Class: Pathway map

Adenine ribonucleotide biosynthesis, IMP => ADP,ATP (module M00049, complete in this genome)
Step 1: IMP => N6-(1,2-Dicarboxyethyl)-AMP. Reaction R01135.
Step 2: N6-(1,2-Dicarboxyethyl)-AMP => AMP. N6-(1,2-Dicarboxyethyl)-AMP <=> Fumarate + AMP (R01083, EC 4.3.2.2). Catalysed by adenylosuccinate lyase: purB (ACKFR8_07020).
Step 3: AMP => ADP. Reaction R00127 or R00333.
Step 4: ADP => ATP. ATP + NDP <=> ADP + Nucleoside triphosphate (R00331, EC 2.7.4.6). Catalysed by nucleoside-diphosphate kinase: ndk (ACKFR8_06110).

Pyrimidine ribonucleotide biosynthesis, UMP => UDP/UTP,CDP/CTP (module M00052, partly present)
Step 1: UMP <=> UDP. ATP + UMP <=> ADP + UDP (R00158, EC 2.7.4.22). Catalysed by uridylate kinase: pyrH (ACKFR8_04205).
Step 2: UDP <=> UTP. ATP + UDP <=> ADP + UTP (R00156, EC 2.7.4.6). Catalysed by nucleoside-diphosphate kinase: ndk.
Step 3: UTP => CTP. Reaction R00571 or R00573.
Step 4: CTP <=> CDP. ATP + CDP <=> ADP + CTP (R00570, EC 2.7.4.6). Catalysed by nucleoside-diphosphate kinase: ndk.

Further reactions
L-Glutamate => L-Glutamyl-tRNA(Glu). tRNA(Glu) + L-Glutamate + ATP <=> L-Glutamyl-tRNA(Glu) + Diphosphate + AMP (R05578, EC 6.1.1.17). Catalysed by glutamyl-tRNA synthetase: gltX (ACKFR8_02070), gluQRS (ACKFR8_09785).
L-Glutamine => Carbamoyl phosphate. 2 ATP + L-Glutamine + HCO3- + H2O <=> 2 ADP + Orthophosphate + L-Glutamate + Carbamoyl phosphate (R00575, EC 6.3.5.5). Catalysed by carbamoyl-phosphate synthase large subunit: carB (ACKFR8_02250).
Orotate + 5-Phospho-alpha-D-ribose 1-diphosphate => Orotidine 5'-phosphate. Orotidine 5'-phosphate + Diphosphate <=> Orotate + 5-Phospho-alpha-D-ribose 1-diphosphate (R01870, EC 2.4.2.10). Catalysed by orotate phosphoribosyltransferase: pyrE (ACKFR8_07670).
Tetrahydrofolate => 5,10-Methylenetetrahydrofolate. 5,10-Methylenetetrahydrofolate + Glycine + H2O <=> Tetrahydrofolate + L-Serine (R00945, EC 2.1.2.1). Catalysed by glycine hydroxymethyltransferase: glyA (ACKFR8_00940).
D-Ribose 5-phosphate + D-Glyceraldehyde 3-phosphate + L-Glutamine => Pyridoxal phosphate. D-Ribose 5-phosphate + D-Glyceraldehyde 3-phosphate + L-Glutamine <=> Pyridoxal phosphate + L-Glutamate + 3 H2O + Orthophosphate (R10089, EC 4.3.3.6). Catalysed by pyridoxal 5'-phosphate synthase pdxS subunit: pdxS (ACKFR8_11475).
Enzyme N6-(dihydrolipoyl)lysine <=> Enzyme N6-(lipoyl)lysine. Enzyme N6-(dihydrolipoyl)lysine + NAD+ <=> Enzyme N6-(lipoyl)lysine + NADH + H+ (R07618, EC 1.8.1.4). Catalysed by dihydrolipoyl dehydrogenase: lpdA (ACKFR8_10275).
L-Methionine => S-Adenosyl-L-methionine. Orthophosphate + Diphosphate + S-Adenosyl-L-methionine <=> ATP + L-Methionine + H2O (R00177, EC 2.5.1.6). Catalysed by S-adenosylmethionine synthetase: metK (ACKFR8_02280).

Modules complete in this genome
Adenine ribonucleotide biosynthesis, IMP => ADP,ATP (M00049)
